A KEGG organism pathway
Organism: Hypericibacter terrae (Prokaryotes > Bacteria > Alphaproteobacteria > Hypericibacter) (part 8 of 9)
Genes are placed on KEGG's reference pathway by orthology. The organism may not use every step.

## Further reactions
- Nicotinate <=> Nicotinamide. Nicotinamide + H2O <=> Nicotinate + Ammonia (R01268, EC 3.5.1.19). Catalysed by nicotinamidase/pyrazinamidase: FRZ44_34460.
- Nicotinate D-ribonucleotide <=> Deamino-NAD+. Deamino-NAD+ + H2O <=> AMP + Nicotinate D-ribonucleotide (R03004, EC 3.6.1.22, 3.6.1.9). Catalysed by NAD+ diphosphatase: FRZ44_04450; nucleoside triphosphate diphosphatase: FRZ44_25020.
- Nicotinate D-ribonucleotide <=> Nicotinate D-ribonucleoside. Nicotinate D-ribonucleotide + H2O <=> Nicotinate D-ribonucleoside + Orthophosphate (R03346, EC 3.1.3.5). Catalysed by 5'/3'-nucleotidase: surE.
- NAD+ <=> NADP+. ATP + NAD+ <=> ADP + NADP+ (R00104, EC 2.7.1.23). Catalysed by NAD+ kinase: nadK (FRZ44_36340).
- NAD+ <=> Nicotinamide. NAD+ + Histone N6-acetyl-L-lysine + H2O <=> Nicotinamide + Histone-L-lysine + O-Acetyl-ADP-ribose + H+ (R10633, EC 2.3.1.286). Catalysed by NAD-dependent protein deacetylase/lipoamidase: cobB (FRZ44_50820).
- NAD+ <=> Nicotinamide. NAD+ + Protein N6-acetyl-L-lysine + H2O <=> Nicotinamide + Protein lysine + O-Acetyl-ADP-ribose + H+ (R10634, EC 2.3.1.286). Catalysed by NAD-dependent protein deacetylase/lipoamidase: cobB.
- NAD+ <=> NADP+. NADPH + NAD+ + H+ <=> NADP+ + NADH + H+ (R13176, EC 7.1.1.1). Catalysed by proton-translocating NAD(P)+ transhydrogenase subunit alpha: FRZ44_41750, pntAA (FRZ44_41760); proton-translocating NAD(P)+ transhydrogenase subunit beta: pntB (FRZ44_41740).
- dGDP <=> dGTP. dGTP + Pyruvate <=> dGDP + Phosphoenolpyruvate (R01858, EC 2.7.1.40). Catalysed by pyruvate kinase: FRZ44_42060.
- dGDP <=> dGMP. ATP + dGMP <=> ADP + dGDP (R02090, EC 2.7.4.8). Catalysed by guanylate kinase: gmk.
- dCDP <=> dCMP. ATP + dCMP <=> ADP + dCDP (R01665, EC 2.7.4.25). Catalysed by CMP/dCMP kinase: cmk.
- Links Enzyme N6-(lipoyl)lysine + 4-Methyl-2-oxopentanoate and [Dihydrolipoyllysine-residue (2-methylpropanoyl)transferase] S-(3-methylbutanoyl)dihydrolipoyllysine. 4-Methyl-2-oxopentanoate + Enzyme N6-(lipoyl)lysine <=> [Dihydrolipoyllysine-residue (2-methylpropanoyl)transferase] S-(3-methylbutanoyl)dihydrolipoyllysine + CO2 (R01702, EC 1.2.4.4). Catalysed by 2-oxoisovalerate dehydrogenase E1 component: bkdA.
- GDP-mannose <=> GDP-D-mannuronate. GDP-mannose + H2O + 2 NAD+ <=> GDP-D-mannuronate + 2 NADH + 2 H+ (R00880, EC 1.1.1.132). Catalysed by GDP-mannose 6-dehydrogenase: algD (FRZ44_03090).
- L-Alanine <=> Pyruvate. L-Alanine + NAD+ + H2O <=> Pyruvate + Ammonia + NADH + H+ (R00396, EC 1.4.1.1). Catalysed by alanine dehydrogenase: FRZ44_29660.
- L-Alanine <=> D-Alanine (R00401, EC 5.1.1.1). Catalysed by alanine racemase: alr (FRZ44_15690).
- Formate <=> CO2. Formate + NAD+ <=> H+ + CO2 + NADH (R00519, EC 1.17.1.9). Catalysed by formate dehydrogenase major subunit: fdhF (FRZ44_01530), FRZ44_30660, FRZ44_36130; formate dehydrogenase iron-sulfur subunit: nuoF (FRZ44_01540), FRZ44_30650; formate dehydrogenase subunit delta: FRZ44_01510; formate dehydrogenase subunit gamma: fdsG (FRZ44_01550), FRZ44_30640; formate dehydrogenase beta subunit: FRZ44_36120.
- Formate <=> Oxalate. Oxalate <=> Formate + CO2 (R00522, EC 4.1.1.2). Catalysed by oxalate decarboxylase: oxdC (FRZ44_44390).
- Oxalate <=> Oxalyl-CoA. ATP + Oxalate + CoA <=> AMP + Diphosphate + Oxalyl-CoA (R01558, EC 6.2.1.8). Catalysed by oxalate---CoA ligase: FRZ44_05840, FRZ44_19520.
- L-Citrulline <=> L-Arginine. L-Arginine + H2O <=> L-Citrulline + Ammonia (R00552, EC 3.5.3.6). Catalysed by arginine deiminase: arcA1 (FRZ44_18930).
- 4-Guanidinobutanamide <=> 4-Guanidinobutanoate. 4-Guanidinobutanamide + H2O <=> 4-Guanidinobutanoate + Ammonia (R03180, EC 3.5.1.4). Catalysed by amidase: FRZ44_00770, FRZ44_09740, FRZ44_10000, FRZ44_12820, FRZ44_16220, amiE, FRZ44_39530, bam, FRZ44_47010, FRZ44_48160.
- 4-Guanidinobutanoate <=> 4-Aminobutanoate. 4-Guanidinobutanoate + H2O <=> 4-Aminobutanoate + Urea (R01990, EC 3.5.3.7). Catalysed by guanidinobutyrase: FRZ44_03990, speB (FRZ44_30840).
- 5-Guanidino-2-oxopentanoate <=> 4-Guanidinobutanal. 5-Guanidino-2-oxopentanoate <=> 4-Guanidinobutanal + CO2 (R03178, EC 4.1.1.75). Catalysed by 5-guanidino-2-oxopentanoate decarboxylase: aruI (FRZ44_22350).
- 4-Guanidinobutanal <=> 4-Guanidinobutanoate. 4-Guanidinobutanal + NAD+ + H2O <=> 4-Guanidinobutanoate + NADH + H+ (R03177, EC 1.2.1.54). Catalysed by 4-guanidinobutyraldehyde dehydrogenase / NAD-dependent aldehyde dehydrogenase: FRZ44_30230, FRZ44_49550.
- D-Arginine <=> 5-Guanidino-2-oxopentanoate. D-Arginine + 2-Oxo acid <=> 5-Guanidino-2-oxopentanoate + D-Amino acid (R02924, EC 2.6.1.21). Catalysed by D-alanine transaminase: FRZ44_25100.
- L-Arginine <=> 5-Guanidino-2-oxopentanoate. L-Arginine + Pyruvate <=> 5-Guanidino-2-oxopentanoate + L-Alanine (R08197, EC 2.6.1.84). Catalysed by arginine:pyruvate transaminase: aruH (FRZ44_30830).
- Indole <=> L-Tryptophan. L-Serine + Indole <=> L-Tryptophan + H2O (R00674, EC 4.2.1.20). Catalysed by tryptophan synthase alpha chain: trpA; tryptophan synthase beta chain: trpB.
- Pyridoxal phosphate <=> Pyridoxamine phosphate. Pyridoxamine phosphate + H2O + Oxygen <=> Pyridoxal phosphate + Ammonia + Hydrogen peroxide (R00277, EC 1.4.3.5). Catalysed by pyridoxamine 5'-phosphate oxidase: pdxH.
- Pyridoxamine phosphate <=> Pyridoxamine. ATP + Pyridoxamine <=> ADP + Pyridoxamine phosphate (R02493, EC 2.7.1.35). Catalysed by pyridoxine kinase: pdxY.
- D-Gluconic acid <=> D-Glucono-1,5-lactone. D-Glucono-1,5-lactone + H2O <=> D-Gluconic acid (R01519, EC 3.1.1.17). Catalysed by gluconolactonase: FRZ44_17590, FRZ44_43270.
- D-Gluconic acid <=> 6-Phospho-D-gluconate. ATP + D-Gluconic acid <=> ADP + 6-Phospho-D-gluconate (R01737, EC 2.7.1.12). Catalysed by gluconokinase: FRZ44_15120.
- 2-Dehydro-3-deoxy-D-gluconate <=> (4S)-4,6-Dihydroxy-2,5-dioxohexanoate. 2-Dehydro-3-deoxy-D-gluconate + NAD+ <=> (4S)-4,6-Dihydroxy-2,5-dioxohexanoate + NADH + H+ (R01542, EC 1.1.1.127). Catalysed by 2-dehydro-3-deoxy-D-gluconate 5-dehydrogenase: kduD (FRZ44_51200).
- O-Phospho-L-serine <=> L-Cysteine. O-Phospho-L-serine + Hydrogen sulfide <=> L-Cysteine + Orthophosphate (R07274, EC 2.5.1.47). Catalysed by cysteine synthase: cysK, cysK2, FRZ44_53900.
- Tryptamine <=> Indole-3-acetaldehyde. Tryptamine + H2O + Oxygen <=> Indole-3-acetaldehyde + Ammonia + Hydrogen peroxide (R02173, EC 1.4.3.4). Catalysed by monoamine oxidase: FRZ44_13640.
- Thymine <=> Thymidine. Thymidine + Orthophosphate <=> Thymine + 2-Deoxy-D-ribose 1-phosphate (R01570, EC 2.4.2.4). Catalysed by thymidine phosphorylase: FRZ44_27400.
- dTTP <=> dTMP. dTTP + H2O <=> dTMP + Diphosphate (R11323, EC 3.6.1.9, 3.6.1.-). Catalysed by nucleoside triphosphate diphosphatase: FRZ44_25020; nucleoside triphosphate pyrophosphatase: FRZ44_38510, FRZ44_51950.
- Thymidine <=> dTMP. dTMP + H2O <=> Thymidine + Orthophosphate (R01569, EC 3.1.3.5, 3.1.3.89). Catalysed by 5'/3'-nucleotidase: surE; 5'-nucleotidase: FRZ44_38400.
- 3-Hydroxypimeloyl-CoA <=> 3-Oxopimeloyl-CoA. 3-Hydroxypimeloyl-CoA + NAD+ <=> 3-Oxopimeloyl-CoA + NADH + H+ (R05305, EC 1.1.1.35). Catalysed by 3-hydroxyacyl-CoA dehydrogenase: FRZ44_49370.
- 3-Oxopimeloyl-CoA <=> Glutaryl-CoA. 3-Oxopimeloyl-CoA + CoA <=> Glutaryl-CoA + Acetyl-CoA (R05586, EC 2.3.1.16). Catalysed by acetyl-CoA acyltransferase: FRZ44_49360.
- Biotin <=> Biotinyl-5'-AMP. ATP + Biotin <=> Diphosphate + Biotinyl-5'-AMP (R01074, EC 6.3.4.15). Catalysed by BirA family transcriptional regulator, biotin operon repressor / biotin---[acetyl-CoA-carboxylase] ligase: FRZ44_24340.
- Biotinyl-5'-AMP <=> Holo-[carboxylase]. Biotinyl-5'-AMP + Apo-[carboxylase] <=> AMP + Holo-[carboxylase] (R05145, EC 6.3.4.15). Catalysed by BirA family transcriptional regulator, biotin operon repressor / biotin---[acetyl-CoA-carboxylase] ligase: FRZ44_24340.
- (S)-Allantoin <=> (R)(-)-Allantoin (R03925, EC 5.1.99.3). Catalysed by allantoin racemase: hyuE (FRZ44_13360).
- (S)-Ureidoglycolate <=> Urea. (S)-Ureidoglycolate <=> Glyoxylate + Urea (R00776, EC 4.3.2.3). Catalysed by ureidoglycolate lyase: FRZ44_42710.
- Urea <=> Urea-1-carboxylate. ATP + Urea + HCO3- <=> ADP + Orthophosphate + Urea-1-carboxylate (R00774, EC 6.3.4.6). Catalysed by urea/guanidine carboxylase: FRZ44_06530, FRZ44_19050.
- HCO3- <=> CO2. HCO3- + H+ <=> CO2 + H2O (R10092, EC 4.2.1.1). Catalysed by carbonic anhydrase: FRZ44_07170, can-2 (FRZ44_19780); carbonic anhydrase: FRZ44_02350.
- ADP-glucose <=> alpha-Maltose 1-phosphate. ADP-glucose + D-Glucose 1-phosphate <=> ADP + alpha-Maltose 1-phosphate (R11530, EC 2.4.1.342). Catalysed by alpha-maltose-1-phosphate synthase: FRZ44_35080.
- S-Adenosyl-L-homocysteine <=> S-Inosyl-L-homocysteine. S-Adenosyl-L-homocysteine + H2O <=> S-Inosyl-L-homocysteine + Ammonia (R00193, EC 3.5.4.28). Catalysed by 5-methylthioadenosine/S-adenosylhomocysteine deaminase: mtaD.
- Tetrahydrobiopterin <=> 4a-Hydroxytetrahydrobiopterin. L-Phenylalanine + Tetrahydrobiopterin + Oxygen <=> L-Tyrosine + 4a-Hydroxytetrahydrobiopterin (R07211, EC 1.14.16.1). Catalysed by phenylalanine-4-hydroxylase: phhA.
- 4a-Hydroxytetrahydrobiopterin <=> Dihydrobiopterin. 4a-Hydroxytetrahydrobiopterin <=> Dihydrobiopterin + H2O (R04734, EC 4.2.1.96). Catalysed by 4a-hydroxytetrahydrobiopterin dehydratase: FRZ44_50790.
- Naringenin <=> Naringenin 7-O-beta-D-glucoside. Naringenin 7-O-beta-D-glucoside + H2O <=> Naringenin + beta-D-Glucose (R13081, EC 3.2.1.21). Catalysed by beta-glucosidase: FRZ44_33690.
- Tyramine <=> 4-Hydroxyphenylacetaldehyde. Tyramine + H2O + Oxygen <=> 4-Hydroxyphenylacetaldehyde + Ammonia + Hydrogen peroxide (R02382, EC 1.4.3.4). Catalysed by monoamine oxidase: FRZ44_13640.
- (S)-4-Hydroxymandelonitrile <=> Dhurrin. Dhurrin + H2O <=> (S)-4-Hydroxymandelonitrile + beta-D-Glucose (R10035, EC 3.2.1.21). Catalysed by beta-glucosidase: FRZ44_33690.
- Galactosylceramide <=> Sulfatide. Sulfatide + H2O <=> Galactosylceramide + Sulfate (R04856, EC 3.1.6.1). Catalysed by arylsulfatase: arsA (FRZ44_28580), arsA (FRZ44_28590).
- Reduced FMN <=> Dimethylbenzimidazole. Reduced FMN + Oxygen <=> Dimethylbenzimidazole + D-Erythrose 4-phosphate + H2O (R09083, EC 1.13.11.79). Catalysed by 5,6-dimethylbenzimidazole synthase: FRZ44_52940.
- Reduced FMN <=> Prenylated FMNH2. Dimethylallyl phosphate + Reduced FMN <=> Prenylated FMNH2 + Orthophosphate (R11225, EC 2.5.1.129). Catalysed by flavin prenyltransferase: ubiX.
- Formaldehyde <=> S-(Hydroxymethyl)glutathione. Glutathione + Formaldehyde <=> S-(Hydroxymethyl)glutathione (R06982, EC 4.4.1.22). Catalysed by S-(hydroxymethyl)glutathione synthase: gfa (FRZ44_12310).
- S-(Hydroxymethyl)glutathione <=> S-Formylglutathione. S-(Hydroxymethyl)glutathione + NAD+ <=> S-Formylglutathione + NADH + H+ (R06983, EC 1.1.1.284). Catalysed by S-(hydroxymethyl)glutathione dehydrogenase / alcohol dehydrogenase: FRZ44_12320, FRZ44_43020.
- S-Formylglutathione <=> Formate. S-Formylglutathione + H2O <=> Formate + Glutathione (R00527, EC 3.1.2.12). Catalysed by S-formylglutathione hydrolase: FRZ44_22800.
- Methylamine <=> N-Methyl-L-glutamate. Methylamine + L-Glutamate <=> Ammonia + N-Methyl-L-glutamate (R01586, EC 2.1.1.21). Catalysed by methylamine---glutamate N-methyltransferase subunit A: FRZ44_30280, FRZ44_30380; methylamine---glutamate N-methyltransferase subunit B: FRZ44_30270, FRZ44_30370; methylamine---glutamate N-methyltransferase subunit C: glxD (FRZ44_30260), FRZ44_30360.
- N-Methyl-L-glutamate <=> Formaldehyde. N-Methyl-L-glutamate + Acceptor + H2O <=> L-Glutamate + Formaldehyde + Reduced acceptor (R00609, EC 1.5.99.5). Catalysed by methylglutamate dehydrogenase subunit A: soxB (FRZ44_34420); methylglutamate dehydrogenase subunit B: FRZ44_34410; methylglutamate dehydrogenase subunit C: FRZ44_34400; methylglutamate dehydrogenase subunit D: FRZ44_34390.
- Dimethylamine <=> Methylamine. Dimethylamine + H2O + Electron-transferring flavoprotein <=> Methylamine + Formaldehyde + Reduced electron-transferring flavoprotein (R01588, EC 1.5.8.1). Catalysed by dimethylamine/trimethylamine dehydrogenase: FRZ44_06770, FRZ44_10820, FRZ44_23470, FRZ44_47380.
- Trimethylamine <=> Dimethylamine. Trimethylamine + H2O + Electron-transferring flavoprotein <=> Dimethylamine + Formaldehyde + Reduced electron-transferring flavoprotein (R02511, EC 1.5.8.2). Catalysed by dimethylamine/trimethylamine dehydrogenase: FRZ44_06770, FRZ44_10820, FRZ44_23470, FRZ44_47380.
- Molybdoenzyme molybdenum cofactor <=> Guanylyl molybdenum cofactor. Molybdoenzyme molybdenum cofactor + GTP <=> Guanylyl molybdenum cofactor + Diphosphate (R11581, EC 2.7.7.77). Catalysed by molybdenum cofactor guanylyltransferase: mobA (FRZ44_36180).
- Molybdoenzyme molybdenum cofactor <=> Cytidylyl molybdenum cofactor. Molybdoenzyme molybdenum cofactor + CTP <=> Cytidylyl molybdenum cofactor + Diphosphate (R11582, EC 2.7.7.76). Catalysed by molybdenum cofactor cytidylyltransferase: FRZ44_22890.
- Dopamine <=> 3,4-Dihydroxyphenylacetaldehyde. Dopamine + H2O + Oxygen <=> 3,4-Dihydroxyphenylacetaldehyde + Ammonia + Hydrogen peroxide (R04300, EC 1.4.3.4). Catalysed by monoamine oxidase: FRZ44_13640.
- 3-Methoxytyramine <=> 3-Methoxy-4-hydroxyphenylacetaldehyde. 3-Methoxytyramine + H2O + Oxygen <=> 3-Methoxy-4-hydroxyphenylacetaldehyde + Hydrogen peroxide + Ammonia (R04890, EC 1.4.3.4). Catalysed by monoamine oxidase: FRZ44_13640.
- 5-Oxoproline <=> L-Glutamate. ATP + 5-Oxoproline + 2 H2O <=> ADP + Orthophosphate + L-Glutamate (R00251, EC 3.5.2.9). Catalysed by 5-oxoprolinase (ATP-hydrolysing): oplaH (FRZ44_11470); 5-oxoprolinase (ATP-hydrolysing) subunit A: FRZ44_06550, FRZ44_19040; 5-oxoprolinase (ATP-hydrolysing) subunit C: FRZ44_06520, FRZ44_19060.
- Propanoate <=> Propanoyl-CoA. ATP + Propanoate + CoA <=> ADP + Orthophosphate + Propanoyl-CoA (R00920, EC 6.2.1.13). Catalysed by acetate---CoA ligase (ADP-forming): FRZ44_23890, FRZ44_31080, FRZ44_47730, FRZ44_52830.
- Propanoate <=> Propanoyl-CoA. ATP + Propanoate + CoA <=> AMP + Diphosphate + Propanoyl-CoA (R00925, EC 6.2.1.1, 6.2.1.17). Catalysed by acetyl-CoA synthetase: FRZ44_17020, acsA; propionyl-CoA synthetase: FRZ44_41580.
- Propanoate <=> Propanoyl phosphate. ATP + Propanoate <=> ADP + Propanoyl phosphate (R01353, EC 2.7.2.1). Catalysed by acetate kinase: ackA.
- D-Tagatose 6-phosphate <=> D-Tagatose 1,6-bisphosphate. D-Tagatose 6-phosphate + ATP <=> D-Tagatose 1,6-bisphosphate + ADP (R03236, EC 2.7.1.11). Catalysed by ATP-dependent phosphofructokinase / diphosphate-dependent phosphofructokinase: pfkA.
- myo-Inositol 4-phosphate <=> myo-Inositol. myo-Inositol 4-phosphate + H2O <=> myo-Inositol + Orthophosphate (R01186, EC 3.1.3.25). Catalysed by myo-inositol-1(or 4)-monophosphatase: FRZ44_41420.
- Glycerone <=> Glycerone phosphate. Phosphoenolpyruvate + Glycerone <=> Pyruvate + Glycerone phosphate (R01012, EC 2.7.1.121). Catalysed by phosphoenolpyruvate---glycerone phosphotransferase subunit DhaK: FRZ44_17000; phosphoenolpyruvate---glycerone phosphotransferase subunit DhaL: FRZ44_16950; phosphoenolpyruvate---glycerone phosphotransferase subunit DhaM: FRZ44_16960.
- Agmatine <=> N-Carbamoylputrescine. Agmatine + H2O <=> N-Carbamoylputrescine + Ammonia (R01416, EC 3.5.3.12). Catalysed by agmatine deiminase: aguA (FRZ44_04910), aguA (FRZ44_16110).
- N-Carbamoylputrescine <=> Putrescine. N-Carbamoylputrescine + H2O <=> Putrescine + CO2 + Ammonia (R01152, EC 3.5.1.53). Catalysed by N-carbamoylputrescine amidase: aguB (FRZ44_04890), aguB (FRZ44_30190).
- 4-Aminobutyraldehyde <=> 4-Aminobutanoate. 4-Aminobutyraldehyde + NADP+ + H2O <=> 4-Aminobutanoate + NADPH + H+ (R01986, EC 1.2.1.3). Catalysed by aldehyde dehydrogenase (NAD+): FRZ44_08680.
- 4-Aminobutyraldehyde <=> 4-Aminobutanoate. 4-Aminobutyraldehyde + NAD+ + H2O <=> 4-Aminobutanoate + NADH + H+ (R02549, EC 1.2.1.3, 1.2.1.-). Catalysed by aldehyde dehydrogenase (NAD+): FRZ44_08680; 4-guanidinobutyraldehyde dehydrogenase / NAD-dependent aldehyde dehydrogenase: FRZ44_30230, FRZ44_49550.
- Putrescine <=> 4-Aminobutyraldehyde. Putrescine + Pyruvate <=> 4-Aminobutyraldehyde + L-Alanine (R08714, EC 2.6.1.113). Catalysed by putrescine---pyruvate transaminase: FRZ44_20380, spuC (FRZ44_46740).
- 5-Hydroxy-N-formylkynurenine <=> 5-Hydroxykynurenine. 5-Hydroxy-N-formylkynurenine + H2O <=> 5-Hydroxykynurenine + Formate (R04911, EC 3.5.1.9). Catalysed by arylformamidase: FRZ44_17670, FRZ44_18740, FRZ44_21060.
- L-Noradrenaline <=> 3,4-Dihydroxymandelaldehyde. L-Noradrenaline + H2O + Oxygen <=> 3,4-Dihydroxymandelaldehyde + Ammonia + Hydrogen peroxide (R02532, EC 1.4.3.4). Catalysed by monoamine oxidase: FRZ44_13640.
- 3,4-Dihydroxymandelaldehyde <=> L-Adrenaline. L-Adrenaline + H2O + Oxygen <=> 3,4-Dihydroxymandelaldehyde + Methylamine + Hydrogen peroxide (R02919, EC 1.4.3.4). Catalysed by monoamine oxidase: FRZ44_13640.
- L-Metanephrine <=> 3-Methoxy-4-hydroxyphenylglycolaldehyde. L-Metanephrine + H2O + Oxygen <=> 3-Methoxy-4-hydroxyphenylglycolaldehyde + Hydrogen peroxide + Methylamine (R04894, EC 1.4.3.4). Catalysed by monoamine oxidase: FRZ44_13640.
- 3,4-Dihydroxymandelaldehyde <=> 3,4-Dihydroxyphenylethyleneglycol. 3,4-Dihydroxyphenylethyleneglycol + NAD+ <=> 3,4-Dihydroxymandelaldehyde + NADH + H+ (R04880, EC 1.1.1.1). Catalysed by S-(hydroxymethyl)glutathione dehydrogenase / alcohol dehydrogenase: FRZ44_12320, FRZ44_43020; acetaldehyde dehydrogenase / alcohol dehydrogenase: FRZ44_22030; alcohol dehydrogenase, propanol-preferring: FRZ44_34360, FRZ44_40190.
- L-Normetanephrine <=> 3-Methoxy-4-hydroxyphenylglycolaldehyde. L-Normetanephrine + H2O + Oxygen <=> 3-Methoxy-4-hydroxyphenylglycolaldehyde + Ammonia + Hydrogen peroxide (R04893, EC 1.4.3.4). Catalysed by monoamine oxidase: FRZ44_13640.
- Creatinine <=> Creatine. Creatinine + H2O <=> Creatine (R01884, EC 3.5.2.10). Catalysed by creatinine amidohydrolase: FRZ44_27890, FRZ44_41590, FRZ44_50590.
- N-Methylhydantoin <=> N-Carbamoylsarcosine. ATP + N-Methylhydantoin + 2 H2O <=> ADP + Orthophosphate + N-Carbamoylsarcosine (R03187, EC 3.5.2.14). Catalysed by N-methylhydantoinase A: FRZ44_02630, FRZ44_04820, FRZ44_34650, FRZ44_47930, FRZ44_53820; N-methylhydantoinase B: FRZ44_04830, FRZ44_47940, FRZ44_53810.
- L-Glutamate 5-semialdehyde <=> L-Glutamate. L-Glutamate 5-semialdehyde + NAD+ + H2O <=> L-Glutamate + NADH + H+ (R00245, EC 1.2.1.88). Catalysed by RHH-type transcriptional regulator, proline utilization regulon repressor / proline dehydrogenase / delta 1-pyrroline-5-carboxylate dehydrogenase: putA.
- 3'-Phosphoadenylyl sulfate <=> Adenylyl sulfate. 3'-Phosphoadenylyl sulfate + H2O <=> Adenylyl sulfate + Orthophosphate (R00508, EC 3.1.3.7). Catalysed by 3'(2'), 5'-bisphosphate nucleotidase: FRZ44_37560.
- sn-Glycerol 3-phosphate <=> Glycerone phosphate. sn-Glycerol 3-phosphate + NAD+ <=> Glycerone phosphate + NADH + H+ (R00842, EC 1.1.1.94). Catalysed by glycerol-3-phosphate dehydrogenase (NAD(P)+): gpsA (FRZ44_53170).
- sn-Glycerol 3-phosphate <=> Glycerone phosphate. sn-Glycerol 3-phosphate + NADP+ <=> Glycerone phosphate + NADPH + H+ (R00844, EC 1.1.1.94). Catalysed by glycerol-3-phosphate dehydrogenase (NAD(P)+): gpsA.
- sn-Glycerol 3-phosphate <=> Glycerol. ATP + Glycerol <=> ADP + sn-Glycerol 3-phosphate (R00847, EC 2.7.1.30). Catalysed by glycerol kinase: glpK2 (FRZ44_18330), FRZ44_28010, glpK (FRZ44_43650).
- sn-Glycerol 3-phosphate <=> Glycerone phosphate. sn-Glycerol 3-phosphate + FAD <=> Glycerone phosphate + FADH2 (R00848, EC 1.1.5.3). Catalysed by glycerol-3-phosphate dehydrogenase: FRZ44_28030, glpD (FRZ44_43720); glycerol-3-phosphate dehydrogenase subunit C: FRZ44_53780.
- sn-Glycerol 3-phosphate <=> 1-Acyl-sn-glycerol 3-phosphate. Acyl phosphate + sn-Glycerol 3-phosphate <=> 1-Acyl-sn-glycerol 3-phosphate + Orthophosphate (R12241, EC 2.3.1.275). Catalysed by acyl phosphate:glycerol-3-phosphate acyltransferase: plsY (FRZ44_16450), plsY (FRZ44_36720).
- 1,2-Diacyl-sn-glycerol <=> Phosphatidate. ATP + 1,2-Diacyl-sn-glycerol <=> ADP + Phosphatidate (R02240, EC 2.7.1.107). Catalysed by diacylglycerol kinase (ATP): FRZ44_07560.
- CDP-diacylglycerol <=> Phosphatidylglycerophosphate. CDP-diacylglycerol + sn-Glycerol 3-phosphate <=> CMP + Phosphatidylglycerophosphate (R01801, EC 2.7.8.5). Catalysed by CDP-diacylglycerol---glycerol-3-phosphate 3-phosphatidyltransferase: FRZ44_09850.
- CDP-diacylglycerol + Phosphatidylglycerol <=> Cardiolipin. Phosphatidylglycerol + CDP-diacylglycerol <=> Cardiolipin + CMP (R02030, EC 2.7.8.41). Catalysed by cardiolipin synthase (CMP-forming): FRZ44_16000.
- Cardiolipin <=> Phosphatidylglycerol. 2 Phosphatidylglycerol <=> Cardiolipin + Glycerol (R07390, EC 2.7.8.-). Catalysed by cardiolipin synthase A/B: FRZ44_10120, cls (FRZ44_44530).
- Cardiolipin <=> Phosphatidylglycerol. Phosphatidylglycerol + Phosphatidylethanolamine <=> Cardiolipin + Ethanolamine (R11062, EC 2.7.8.-). Catalysed by cardiolipin synthase C: FRZ44_48650.
- D-Glucose 6-phosphate <=> D-Glucose. ATP + D-Glucose <=> ADP + D-Glucose 6-phosphate (R00299, EC 2.7.1.2). Catalysed by glucokinase: glk; glucokinase: FRZ44_21740.
- D-Glucose 6-phosphate <=> D-Fructose 6-phosphate (R00771, EC 5.3.1.9). Catalysed by glucose-6-phosphate isomerase: pgi; transaldolase / glucose-6-phosphate isomerase: FRZ44_15080.
- D-Ornithine <=> 5-Amino-2-oxopentanoic acid. D-Ornithine + 2-Oxo acid <=> 5-Amino-2-oxopentanoic acid + D-Amino acid (R02459, EC 2.6.1.21). Catalysed by D-alanine transaminase: FRZ44_25100.
- D-Ornithine <=> Putrescine. D-Ornithine <=> Putrescine + CO2 (R12304, EC 4.1.1.116). Catalysed by D-ornithine/D-lysine decarboxylase: FRZ44_28070, FRZ44_40730.
- Glutathione <=> Cys-Gly. Glutathione + H2O <=> Cys-Gly + L-Glutamate (R00494, EC 3.4.19.13). Catalysed by gamma-glutamyltranspeptidase / glutathione hydrolase: ggt (FRZ44_05280), FRZ44_08980, ggt (FRZ44_12760), FRZ44_14650, FRZ44_19540, ggt (FRZ44_19560), ggt (FRZ44_19570), FRZ44_49510.
- Cys-Gly <=> Glycine + L-Cysteine. Cys-Gly + H2O <=> L-Cysteine + Glycine (R00899, EC 3.4.11.1). Catalysed by leucyl aminopeptidase: FRZ44_04240, pepA (FRZ44_15890), pepA (FRZ44_32250).
- Glutathione <=> (5-L-Glutamyl)-L-amino acid. Glutathione + L-Amino acid <=> Cys-Gly + (5-L-Glutamyl)-L-amino acid (R01262, EC 2.3.2.2). Catalysed by gamma-glutamyltranspeptidase / glutathione hydrolase: ggt, FRZ44_08980, FRZ44_14650, FRZ44_19540, FRZ44_49510.
- Glutathione <=> R-S-Glutathione. RX + Glutathione <=> Halide + R-S-Glutathione (R03522, EC 2.5.1.18). Catalysed by glutathione S-transferase: FRZ44_01950, FRZ44_02010, gst1 (FRZ44_03570), FRZ44_04230, FRZ44_04400, FRZ44_04680, FRZ44_06500, gst (FRZ44_09420), FRZ44_09930, gst5 (FRZ44_14730), gst10 (FRZ44_15300), FRZ44_19900, gst (FRZ44_25830), FRZ44_26080, gst (FRZ44_26650), FRZ44_33150, FRZ44_40000, FRZ44_40530, FRZ44_41720, FRZ44_46660, gst (FRZ44_53340).
- R-S-Glutathione <=> R-S-Cysteinylglycine. R-S-Glutathione + H2O <=> R-S-Cysteinylglycine + L-Glutamate (R03916, EC 2.3.2.2). Catalysed by gamma-glutamyltranspeptidase / glutathione hydrolase: ggt, FRZ44_08980, FRZ44_14650, FRZ44_19540, FRZ44_49510.
- R-S-Cysteinylglycine <=> S-Substituted L-cysteine. R-S-Cysteinylglycine + H2O <=> S-Substituted L-cysteine + Glycine (R04951, EC 3.4.11.1). Catalysed by leucyl aminopeptidase: FRZ44_04240, pepA.
- Glutathione disulfide <=> Glutathione. 2 Glutathione + NADP+ <=> Glutathione disulfide + NADPH + H+ (R00115, EC 1.8.1.7). Catalysed by glutathione reductase (NADPH): gor (FRZ44_37420).
- Glutathione <=> 5-Oxoproline + Cys-Gly. Glutathione <=> Cys-Gly + 5-Oxoproline (R11861, EC 4.3.2.7). Catalysed by glutathione-specific gamma-glutamylcyclotransferase: FRZ44_20920, FRZ44_46530.
- Glutathione disulfide <=> Glutathione. Hydrogen peroxide + 2 Glutathione <=> Glutathione disulfide + 2 H2O (R00274, EC 1.11.1.9). Catalysed by glutathione peroxidase: FRZ44_31560.
- Glutathione disulfide <=> Glutathione. 2 Glutathione + ROOH <=> Glutathione disulfide + H2O + ROH (R12578, EC 1.11.1.27). Catalysed by glutaredoxin/glutathione-dependent peroxiredoxin: FRZ44_07940.
- L-Fuculose 1-phosphate <=> Glycerone phosphate. L-Fuculose 1-phosphate <=> Glycerone phosphate + (S)-Lactaldehyde (R02262, EC 4.1.2.17). Catalysed by L-fuculose-phosphate aldolase: FRZ44_02870.
- (R)-2,3-Dihydroxypropane-1-sulfonate <=> (2R)-3-Sulfolactate. (R)-2,3-Dihydroxypropane-1-sulfonate + 2 NAD+ + H2O <=> (2R)-3-Sulfolactate + 2 NADH + 2 H+ (R09545, EC 1.1.1.308). Catalysed by sulfopropanediol 3-dehydrogenase: hisD1 (FRZ44_36780), hisD (FRZ44_43920).
- Nitroalkane <=> Nitrite. Ethylnitronate + Oxygen + Reduced FMN <=> Acetaldehyde + Nitrite + FMN + H2O (R00025, EC 1.13.12.16). Catalysed by nitronate monooxygenase: FRZ44_13620, FRZ44_31990.
- Peptide <=> L-Proline. Peptide + H2O <=> L-Proline + Peptide (R00135, EC 3.4.11.5). Catalysed by proline iminopeptidase: pip3 (FRZ44_30940), pip3 (FRZ44_30960), FRZ44_50080.
- (R)-Malate <=> Pyruvate. (R)-Malate + NAD+ <=> Pyruvate + CO2 + NADH + H+ (R00215, EC 1.1.1.83). Catalysed by tartrate dehydrogenase/decarboxylase / D-malate dehydrogenase: FRZ44_19080.
- Formamide <=> Ammonia. Formamide + H2O <=> Formate + Ammonia (R00524, EC 3.5.1.49). Catalysed by formamidase: FRZ44_32920.
- L-Asparagine <=> L-Aspartate. ATP + L-Aspartate + L-Glutamine + H2O <=> AMP + Diphosphate + L-Asparagine + L-Glutamate (R00578, EC 6.3.5.4). Catalysed by asparagine synthase (glutamine-hydrolysing): FRZ44_03170.
- ITP <=> IMP. ITP + H2O <=> IMP + Diphosphate (R00720, EC 3.6.1.66). Catalysed by XTP/dITP diphosphohydrolase: FRZ44_51300; nucleoside triphosphate diphosphatase: FRZ44_25020.
- ITP <=> IDP. ATP + IDP <=> ADP + ITP (R00722, EC 2.7.4.6). Catalysed by nucleoside-diphosphate kinase: ndk.
- Ethanol <=> Acetaldehyde. Ethanol + NAD+ <=> Acetaldehyde + NADH + H+ (R00754, EC 1.1.1.1). Catalysed by S-(hydroxymethyl)glutathione dehydrogenase / alcohol dehydrogenase: FRZ44_12320, FRZ44_43020; acetaldehyde dehydrogenase / alcohol dehydrogenase: FRZ44_22030; alcohol dehydrogenase, propanol-preferring: FRZ44_34360, FRZ44_40190.
- D-Sorbitol <=> D-Fructose. D-Sorbitol + NAD+ <=> D-Fructose + NADH + H+ (R00875, EC 1.1.1.14). Catalysed by L-iditol 2-dehydrogenase: adh.
- Dolichyl phosphate D-mannose <=> GDP-mannose + Dolichyl phosphate. GDP-mannose + Dolichyl phosphate <=> GDP + Dolichyl phosphate D-mannose (R01009, EC 2.4.1.83). Catalysed by dolichol-phosphate mannosyltransferase: FRZ44_49400.
- D-Ribose <=> D-Ribose 5-phosphate. ATP + D-Ribose <=> ADP + D-Ribose 5-phosphate (R01051, EC 2.7.1.15). Catalysed by ribokinase: rbsK (FRZ44_27310).
- ADP-ribose <=> D-Ribose 5-phosphate. ADP-ribose + H2O <=> AMP + D-Ribose 5-phosphate (R01054, EC 3.6.1.13, 3.6.1.-). Catalysed by ADP-ribose diphosphatase: aspP (FRZ44_23410).
- Butanal <=> Butanoyl-CoA. Butanal + CoA + NAD+ <=> Butanoyl-CoA + NADH + H+ (R01172, EC 1.2.1.10). Catalysed by acetaldehyde dehydrogenase / alcohol dehydrogenase: FRZ44_22030.
- O-Acetyl-L-homoserine <=> L-Homocysteine. O-Acetyl-L-homoserine + Hydrogen sulfide <=> L-Homocysteine + Acetate (R01287, EC 2.5.1.49). Catalysed by O-acetylhomoserine (thiol)-lyase: FRZ44_29820, cysD, FRZ44_45280.
- Acyl-[acyl-carrier protein] <=> trans-2,3-Dehydroacyl-[acyl-carrier protein]. Acyl-[acyl-carrier protein] + NADP+ <=> trans-2,3-Dehydroacyl-[acyl-carrier protein] + NADPH + H+ (R01404, EC 1.3.1.10). Catalysed by enoyl-[acyl-carrier protein] reductase I: FRZ44_39320.
- 1,4-beta-D-Xylan <=> D-Xylose. D-Xylose + 1,4-beta-D-Xylan <=> 1,4-beta-D-Xylan + H2O (R01433, EC 3.2.1.37). Catalysed by xylan 1,4-beta-xylosidase: xynB (FRZ44_15160).
- D-Xylose <=> D-Xylonolactone. D-Xylose + NAD+ <=> D-Xylonolactone + NADH + H+ (R01429, EC 1.1.1.175). Catalysed by D-xylose 1-dehydrogenase: FRZ44_19640.
- Cob(I)alamin <=> Cobamide coenzyme. ATP + Cob(I)alamin <=> Triphosphate + Cobamide coenzyme (R01492, EC 2.5.1.17). Catalysed by cob(I)alamin adenosyltransferase: pduO; cob(I)alamin adenosyltransferase: cobO.

The pathway described above: Metabolic pathways - Hypericibacter terrae
KEGG pathway htq01100
